Leifsonia xyli subsp. xyli str. CTCB07 SEED model (ModelSEED/ProjectNotebooks): Sialic Acid Metabolism
Organism: Leifsonia xyli subsp. xyli str. CTCB07
4 reactions and 5 genes.

1. Acetyl-CoA:D-glucosamine-1-phosphate N-acetyltransferase (rxn03638), EC 2.3.1.157
   Acetyl-CoA + D-Glucosamine1-phosphate → CoA + H+ + N-Acetyl-D-glucosamine1-phosphate  (cytosol)
   Genes: peg.940

2. UTP:N-acetyl-alpha-D-glucosamine-1-phosphate uridylyltransferase (rxn00293), EC 2.7.7.23
   UTP + N-Acetyl-D-glucosamine1-phosphate ⇌ PPi + UDP-N-acetylglucosamine  (cytosol)
   Genes: peg.940

3. UDP-N-acetyl-D-glucosamine 2-epimerase (rxn00297), EC 5.1.3.14
   UDP-N-acetylglucosamine ⇌ UDP-N-acetyl-D-mannosamine  (cytosol)
   Genes: peg.1514 or peg.1699 or peg.843

4. D-Glucosamine 1-phosphate 1,6-phosphomutase (rxn01485), EC 5.4.2.10
   D-Glucosamine1-phosphate ⇌ D-Glucosamine phosphate  (cytosol)
   Genes: peg.1608